Vitamin B6 metabolism in Streptococcus pneumoniae GA60132
Subsystem of AGORA2 Streptococcus pneumoniae GA60132, a genome-scale metabolic model of Streptococcus pneumoniae GA60132, version 2.01. It holds 4 reactions and 5 genes.

1. 4-Hydroxy-L-threonine synthase, EC 4.2.3.1
   H2O + O-Phospho-4-hydroxy-L-threonine → 4-Hydroxy-L-threonine + phosphate  (cytosol)
   Genes: CN39_RS13305

2. Erythrose 4-phosphate dehydrogenase, EC 1.2.1.72
   D-Erythrose 4-phosphate + H2O + NAD+ ⇌ 4-Phospho-D-erythronate + 2 H+ + NADH  (cytosol)
   Genes: 1131627.3.2014.peg

3. Pyridoxine biosynthesis glutamine amidotransferase, EC 2.4.2.-
   Glyceraldehyde 3-phosphate + L-glutamine + D-ribulose 5-phosphate(2-) → L-glutamate + 3 H2O + H+ + phosphate + Pyridoxal 5-phosphate  (cytosol)
   Genes: CN39_RS10380 or CN39_RS10385

4. Pyridoxal Kinase, EC 2.7.1.35
   ATP + Pyridoxal → ADP + H+ + Pyridoxal 5-phosphate  (cytosol)
   Genes: 1131627.3.1591_12.peg